A KEGG organism pathway
Organism: Serratia nevei (Prokaryotes > Bacteria > Enterobacteria > Serratia) (part 1 of 3)
The steps and any description are KEGG's general ones. This genome's genes are matched to them by orthology.

Reaction sequence 1
1) L-Glutamate <=> L-Glutamyl-tRNA(Glu). tRNA(Glu) + L-Glutamate + ATP <=> L-Glutamyl-tRNA(Glu) + Diphosphate + AMP (R05578, EC 6.1.1.17). Catalysed by glutamyl-tRNA synthetase: gltX (OI978_14700).
2) L-Glutamyl-tRNA(Glu) <=> (S)-4-Amino-5-oxopentanoate. L-Glutamyl-tRNA(Glu) + NADPH + H+ <=> (S)-4-Amino-5-oxopentanoate + tRNA(Glu) + NADP+ (R04109, EC 1.2.1.70). Catalysed by glutamyl-tRNA reductase: hemA (OI978_23215).
3) (S)-4-Amino-5-oxopentanoate <=> 5-Aminolevulinate. 5-Aminolevulinate <=> (S)-4-Amino-5-oxopentanoate (R02272, EC 5.4.3.8). Catalysed by glutamate-1-semialdehyde 2,1-aminomutase: hemL (OI978_02840).
4) 5-Aminolevulinate <=> Porphobilinogen. 2 5-Aminolevulinate <=> Porphobilinogen + 2 H2O (R00036, EC 4.2.1.24). Catalysed by porphobilinogen synthase: hemB (OI978_05325).
5) Porphobilinogen <=> Hydroxymethylbilane. 4 Porphobilinogen + H2O <=> Hydroxymethylbilane + 4 Ammonia (R00084, EC 2.5.1.61). Catalysed by hydroxymethylbilane synthase: hemC (OI978_05685).
6) Hydroxymethylbilane <=> Uroporphyrinogen III. Hydroxymethylbilane <=> Uroporphyrinogen III + H2O (R03165, EC 4.2.1.75). Catalysed by uroporphyrinogen-III synthase: hemD (OI978_05690).
7) Uroporphyrinogen III <=> Coproporphyrinogen III. Uroporphyrinogen III <=> Coproporphyrinogen III + 4 CO2 (R03197, EC 4.1.1.37). Catalysed by uroporphyrinogen decarboxylase: hemE (OI978_05090).
8) Coproporphyrinogen III <=> Protoporphyrinogen IX. Coproporphyrinogen III + Oxygen <=> Protoporphyrinogen IX + 2 CO2 + 2 H2O (R03220, EC 1.3.3.3). Catalysed by coproporphyrinogen III oxidase: hemF (OI978_14500). Alternatively: Coproporphyrinogen III + 2 S-Adenosyl-L-methionine <=> Protoporphyrinogen IX + 2 CO2 + 2 L-Methionine + 2 5'-Deoxyadenosine (R06895, EC 1.3.98.3). Catalysed by oxygen-independent coproporphyrinogen III oxidase: hemN (OI978_06730).
9) Protoporphyrinogen IX <=> Protoporphyrin. Protoporphyrinogen IX + 3 Quinone <=> Protoporphyrin + 3 Hydroquinone (R09489, EC 1.3.5.3). Catalysed by menaquinone-dependent protoporphyrinogen oxidase: hemG (OI978_05270).
10) Protoporphyrin <=> Heme. Protoporphyrin + Fe2+ <=> Heme + 2 H+ (R00310, EC 4.98.1.1). Catalysed by protoporphyrin/coproporphyrin ferrochelatase: hemH (OI978_01200).

Reaction sequence 2
1) Pyruvate <=> (S)-2-Acetolactate. (S)-2-Acetolactate + CO2 <=> 2 Pyruvate (R00226, EC 2.2.1.6). Catalysed by acetolactate synthase I/II/III large subunit: ilvI (OI978_03010), ilvB (OI978_03085), ilvG (OI978_07325), OI978_11050, alsS (OI978_14650); acetolactate synthase I/III small subunit: ilvN (OI978_03005), ilvN (OI978_03090); acetolactate synthase II small subunit: ilvM (OI978_07330).
2) (S)-2-Acetolactate <=> 3-Hydroxy-3-methyl-2-oxobutanoic acid (R05071, EC 1.1.1.86). Catalysed by ketol-acid reductoisomerase: ilvC (OI978_07365).
3) 3-Hydroxy-3-methyl-2-oxobutanoic acid <=> (R)-2,3-Dihydroxy-3-methylbutanoate. (R)-2,3-Dihydroxy-3-methylbutanoate + NADP+ <=> 3-Hydroxy-3-methyl-2-oxobutanoic acid + NADPH + H+ (R04440, EC 1.1.1.86). Catalysed by ketol-acid reductoisomerase: ilvC.
  Alternative to steps 2-3: (S)-2-Acetolactate => (R)-2,3-Dihydroxy-3-methylbutanoate. (R)-2,3-Dihydroxy-3-methylbutanoate + NADP+ <=> (S)-2-Acetolactate + NADPH + H+ (R04439, EC 1.1.1.86). Catalysed by ketol-acid reductoisomerase: ilvC.
4) (R)-2,3-Dihydroxy-3-methylbutanoate <=> 3-Methyl-2-oxobutanoic acid. (R)-2,3-Dihydroxy-3-methylbutanoate <=> 3-Methyl-2-oxobutanoic acid + H2O (R04441, EC 4.2.1.9). Catalysed by dihydroxy-acid dehydratase: ilvD (OI978_07340).
5) 3-Methyl-2-oxobutanoic acid <=> L-Valine. L-Valine + 2-Oxoglutarate <=> 3-Methyl-2-oxobutanoic acid + L-Glutamate (R01214, EC 2.6.1.42). Catalysed by branched-chain amino acid aminotransferase: OI978_07335.
6) New starting compound: 2-Oxobutanoate <=> (S)-2-Aceto-2-hydroxybutanoate. Pyruvate + 2-Oxobutanoate <=> (S)-2-Aceto-2-hydroxybutanoate + CO2 (R08648, EC 2.2.1.6). Catalysed by acetolactate synthase I/II/III large subunit: ilvI, ilvB, ilvG, OI978_11050, alsS; acetolactate synthase I/III small subunit: ilvN; acetolactate synthase II small subunit: ilvM.
7) (S)-2-Aceto-2-hydroxybutanoate <=> (R)-3-Hydroxy-3-methyl-2-oxopentanoate (R05069, EC 1.1.1.86). Catalysed by ketol-acid reductoisomerase: ilvC.
8) (R)-3-Hydroxy-3-methyl-2-oxopentanoate <=> (R)-2,3-Dihydroxy-3-methylpentanoate. (R)-2,3-Dihydroxy-3-methylpentanoate + NADP+ <=> (R)-3-Hydroxy-3-methyl-2-oxopentanoate + NADPH + H+ (R05068, EC 1.1.1.86). Catalysed by ketol-acid reductoisomerase: ilvC.
9) (R)-2,3-Dihydroxy-3-methylpentanoate <=> (S)-3-Methyl-2-oxopentanoic acid. (R)-2,3-Dihydroxy-3-methylpentanoate <=> (S)-3-Methyl-2-oxopentanoic acid + H2O (R05070, EC 4.2.1.9). Catalysed by dihydroxy-acid dehydratase: ilvD.
10) (S)-3-Methyl-2-oxopentanoic acid <=> L-Isoleucine. L-Isoleucine + 2-Oxoglutarate <=> (S)-3-Methyl-2-oxopentanoic acid + L-Glutamate (R02199, EC 2.6.1.42). Catalysed by branched-chain amino acid aminotransferase: OI978_07335.

Reaction sequence 3
1) 5-Phospho-alpha-D-ribose 1-diphosphate <=> 1-(5-Phospho-D-ribosyl)-ATP. 1-(5-Phospho-D-ribosyl)-ATP + Diphosphate <=> ATP + 5-Phospho-alpha-D-ribose 1-diphosphate (R01071, EC 2.4.2.17). Catalysed by ATP phosphoribosyltransferase: hisG (OI978_25715).
2) 1-(5-Phospho-D-ribosyl)-ATP <=> Phosphoribosyl-AMP. 1-(5-Phospho-D-ribosyl)-ATP + H2O <=> Phosphoribosyl-AMP + Diphosphate (R04035, EC 3.6.1.31). Catalysed by phosphoribosyl-AMP cyclohydrolase / phosphoribosyl-ATP pyrophosphohydrolase: hisIE (OI978_25750).
3) Phosphoribosyl-AMP <=> 5-(5-Phospho-D-ribosylaminoformimino)-1-(5-phosphoribosyl)-imidazole-4-carboxamide. Phosphoribosyl-AMP + H2O <=> 5-(5-Phospho-D-ribosylaminoformimino)-1-(5-phosphoribosyl)-imidazole-4-carboxamide (R04037, EC 3.5.4.19). Catalysed by phosphoribosyl-AMP cyclohydrolase / phosphoribosyl-ATP pyrophosphohydrolase: hisIE.
4) 5-(5-Phospho-D-ribosylaminoformimino)-1-(5-phosphoribosyl)-imidazole-4-carboxamide <=> N-(5'-Phospho-D-1'-ribulosylformimino)-5-amino-1-(5''-phospho-D-ribosyl)-4-imidazolecarboxamide (R04640, EC 5.3.1.16). Catalysed by phosphoribosylformimino-5-aminoimidazole carboxamide ribotide isomerase: hisA (OI978_25740).
5) N-(5'-Phospho-D-1'-ribulosylformimino)-5-amino-1-(5''-phospho-D-ribosyl)-4-imidazolecarboxamide <=> D-erythro-1-(Imidazol-4-yl)glycerol 3-phosphate. N-(5'-Phospho-D-1'-ribulosylformimino)-5-amino-1-(5''-phospho-D-ribosyl)-4-imidazolecarboxamide + L-Glutamine <=> D-erythro-1-(Imidazol-4-yl)glycerol 3-phosphate + 1-(5'-Phosphoribosyl)-5-amino-4-imidazolecarboxamide + L-Glutamate (R04558, EC 4.3.2.10). Catalysed by imidazole glycerol-phosphate synthase subunit HisF: hisF (OI978_25745); imidazole glycerol-phosphate synthase subunit HisH: hisH (OI978_25735).
6) D-erythro-1-(Imidazol-4-yl)glycerol 3-phosphate <=> 3-(Imidazol-4-yl)-2-oxopropyl phosphate. D-erythro-1-(Imidazol-4-yl)glycerol 3-phosphate <=> 3-(Imidazol-4-yl)-2-oxopropyl phosphate + H2O (R03457, EC 4.2.1.19). Catalysed by imidazoleglycerol-phosphate dehydratase / histidinol-phosphatase: hisB (OI978_25730).
7) 3-(Imidazol-4-yl)-2-oxopropyl phosphate <=> L-Histidinol phosphate. L-Histidinol phosphate + 2-Oxoglutarate <=> 3-(Imidazol-4-yl)-2-oxopropyl phosphate + L-Glutamate (R03243, EC 2.6.1.9). Catalysed by histidinol-phosphate aminotransferase: hisC (OI978_25725).
8) L-Histidinol phosphate <=> L-Histidinol. L-Histidinol phosphate + H2O <=> L-Histidinol + Orthophosphate (R03013, EC 3.1.3.15). Catalysed by imidazoleglycerol-phosphate dehydratase / histidinol-phosphatase: hisB.
9) L-Histidinol <=> L-Histidinal. L-Histidinol + NAD+ <=> L-Histidinal + NADH + H+ (R03012, EC 1.1.1.23). Catalysed by histidinol dehydrogenase: hisD (OI978_25720).
10) L-Histidinal <=> L-Histidine. L-Histidinal + H2O + NAD+ <=> L-Histidine + NADH + H+ (R01163, EC 1.1.1.23). Catalysed by histidinol dehydrogenase: hisD.

Reaction sequence 4
1) GTP <=> 2,5-Diamino-6-(5-phospho-D-ribosylamino)pyrimidin-4(3H)-one. GTP + 4 H2O <=> Formate + 2,5-Diamino-6-(5-phospho-D-ribosylamino)pyrimidin-4(3H)-one + 2 Orthophosphate (R00425, EC 3.5.4.25). Catalysed by GTP cyclohydrolase II: ribA (OI978_22000).
2) 2,5-Diamino-6-(5-phospho-D-ribosylamino)pyrimidin-4(3H)-one <=> 5-Amino-6-(5'-phosphoribosylamino)uracil. 2,5-Diamino-6-(5-phospho-D-ribosylamino)pyrimidin-4(3H)-one + H2O <=> 5-Amino-6-(5'-phosphoribosylamino)uracil + Ammonia (R03459, EC 3.5.4.26). Catalysed by diaminohydroxyphosphoribosylaminopyrimidine deaminase / 5-amino-6-(5-phosphoribosylamino)uracil reductase: ribD (OI978_01645).
3) 5-Amino-6-(5'-phosphoribosylamino)uracil <=> 5-Amino-6-(5'-phospho-D-ribitylamino)uracil. 5-Amino-6-(5'-phospho-D-ribitylamino)uracil + NADP+ <=> 5-Amino-6-(5'-phosphoribosylamino)uracil + NADPH + H+ (R03458, EC 1.1.1.193). Catalysed by diaminohydroxyphosphoribosylaminopyrimidine deaminase / 5-amino-6-(5-phosphoribosylamino)uracil reductase: ribD.
4) 5-Amino-6-(5'-phospho-D-ribitylamino)uracil <=> 5-Amino-6-(1-D-ribitylamino)uracil. 5-Amino-6-(5'-phospho-D-ribitylamino)uracil + H2O <=> 5-Amino-6-(1-D-ribitylamino)uracil + Orthophosphate (R07280, EC 3.1.3.104). Catalysed by FMN hydrolase / 5-amino-6-(5-phospho-D-ribitylamino)uracil phosphatase: yigB (OI978_05650).
5) New starting compound: D-Ribulose 5-phosphate <=> L-3,4-Dihydroxybutan-2-one 4-phosphate. D-Ribulose 5-phosphate <=> L-3,4-Dihydroxybutan-2-one 4-phosphate + Formate (R07281, EC 4.1.99.12). Catalysed by 3,4-dihydroxy 2-butanone 4-phosphate synthase: ribB (OI978_09825).
6) 5-Amino-6-(1-D-ribitylamino)uracil + L-3,4-Dihydroxybutan-2-one 4-phosphate <=> 6,7-Dimethyl-8-(D-ribityl)lumazine. 5-Amino-6-(1-D-ribitylamino)uracil + L-3,4-Dihydroxybutan-2-one 4-phosphate <=> 6,7-Dimethyl-8-(D-ribityl)lumazine + 2 H2O + Orthophosphate (R04457, EC 2.5.1.78). Catalysed by 6,7-dimethyl-8-ribityllumazine synthase: ribE (OI978_01640).
7) 6,7-Dimethyl-8-(D-ribityl)lumazine <=> Riboflavin. 2 6,7-Dimethyl-8-(D-ribityl)lumazine <=> Riboflavin + 5-Amino-6-(1-D-ribitylamino)uracil (R00066, EC 2.5.1.9). Catalysed by riboflavin synthase: OI978_22135.
8) Riboflavin <=> FMN. ATP + Riboflavin <=> ADP + FMN (R00549, EC 2.7.1.26). Catalysed by riboflavin kinase / FMN adenylyltransferase: ribF (OI978_03240).
9) FMN <=> FAD. ATP + FMN <=> Diphosphate + FAD (R00161, EC 2.7.7.2). Catalysed by riboflavin kinase / FMN adenylyltransferase: ribF.

Reaction sequence 5
1) Chorismate <=> 4-Hydroxybenzoate. 4-Hydroxybenzoate + Pyruvate <=> Chorismate (R01302, EC 4.1.3.40). Catalysed by chorismate lyase: ubiC (OI978_08720).
2) 4-Hydroxybenzoate + all-trans-Polyprenyl diphosphate <=> 4-Hydroxy-3-polyprenylbenzoate. all-trans-Polyprenyl diphosphate + 4-Hydroxybenzoate <=> 4-Hydroxy-3-polyprenylbenzoate + Diphosphate (R05000, EC 2.5.1.39). Catalysed by 4-hydroxybenzoate polyprenyltransferase: ubiA (OI978_08725).
3) 4-Hydroxy-3-polyprenylbenzoate <=> 2-Polyprenylphenol. 2-Polyprenylphenol + CO2 <=> 4-Hydroxy-3-polyprenylbenzoate (R04985, EC 4.1.1.98). Catalysed by 4-hydroxy-3-polyprenylbenzoate decarboxylase: ubiD (OI978_05310); flavin prenyltransferase: OI978_15235.
4) 2-Polyprenylphenol <=> 2-Polyprenyl-6-hydroxyphenol. 2-Polyprenylphenol + NADPH + H+ + Oxygen <=> 2-Polyprenyl-6-hydroxyphenol + NADP+ + H2O (R08768, EC 1.14.13.240). Catalysed by 2-polyprenylphenol 6-hydroxylase: ubiI (OI978_11255).
5) 2-Polyprenyl-6-hydroxyphenol <=> 2-Polyprenyl-6-methoxyphenol. 2-Polyprenyl-6-hydroxyphenol + S-Adenosyl-L-methionine <=> 2-Polyprenyl-6-methoxyphenol + S-Adenosyl-L-homocysteine (R08769, EC 2.1.1.222). Catalysed by 2-polyprenyl-6-hydroxyphenyl methylase / 3-demethylubiquinone-9 3-methyltransferase: ubiG (OI978_15545).
6) 2-Polyprenyl-6-methoxyphenol <=> 2-Methoxy-6-all-trans-polyprenyl-1,4-benzoquinol. 2-Polyprenyl-6-methoxyphenol + Oxygen <=> 2-Methoxy-6-all-trans-polyprenyl-1,4-benzoquinol + H2O (R12658, EC 1.14.13.-). Catalysed by 2-octaprenyl-6-methoxyphenol hydroxylase: ubiH (OI978_11250).
7) 2-Methoxy-6-all-trans-polyprenyl-1,4-benzoquinol <=> 5-Methoxy-2-methyl-3-(all-trans-polyprenyl)benzene-1,4-diol. S-Adenosyl-L-methionine + 2-Methoxy-6-all-trans-polyprenyl-1,4-benzoquinol <=> S-Adenosyl-L-homocysteine + 5-Methoxy-2-methyl-3-(all-trans-polyprenyl)benzene-1,4-diol (R09737, EC 2.1.1.201). Catalysed by demethylmenaquinone methyltransferase / 2-methoxy-6-polyprenyl-1,4-benzoquinol methylase: ubiE (OI978_05360).
8) 5-Methoxy-2-methyl-3-(all-trans-polyprenyl)benzene-1,4-diol <=> 3-Demethylubiquinol. 5-Methoxy-2-methyl-3-(all-trans-polyprenyl)benzene-1,4-diol + Reduced acceptor + Oxygen <=> 3-Demethylubiquinol + Acceptor + H2O (R12067, EC 1.14.99.60). Catalysed by 3-demethoxyubiquinol 3-hydroxylase: ubiF (OI978_00575).
9) 3-Demethylubiquinol <=> Ubiquinol. S-Adenosyl-L-methionine + 3-Demethylubiquinol <=> S-Adenosyl-L-homocysteine + Ubiquinol (R12657, EC 2.1.1.64). Catalysed by 2-polyprenyl-6-hydroxyphenyl methylase / 3-demethylubiquinone-9 3-methyltransferase: ubiG.

Reaction sequence 6
1) L-Glutamyl-tRNA(Glu) <=> (S)-4-Amino-5-oxopentanoate. Reaction R04109 (hemA), as in step 2 of reaction sequence 1.
2) (S)-4-Amino-5-oxopentanoate <=> 5-Aminolevulinate. Reaction R02272 (hemL), as in step 3 of reaction sequence 1.
3) 5-Aminolevulinate <=> Porphobilinogen. Reaction R00036 (hemB), as in step 4 of reaction sequence 1.
4) Porphobilinogen <=> Hydroxymethylbilane. Reaction R00084 (hemC), as in step 5 of reaction sequence 1.
5) Hydroxymethylbilane <=> Uroporphyrinogen III. Reaction R03165 (hemD), as in step 6 of reaction sequence 1.
6) Uroporphyrinogen III <=> Precorrin 2. 2 S-Adenosyl-L-methionine + Uroporphyrinogen III <=> 2 S-Adenosyl-L-homocysteine + Precorrin 2 (R03194, EC 2.1.1.107). Catalysed by uroporphyrin-III C-methyltransferase / precorrin-2 dehydrogenase / sirohydrochlorin ferrochelatase: cysG (OI978_02665), cysG (OI978_08050); uroporphyrin-III C-methyltransferase: hemX (OI978_05695).
7) Precorrin 2 <=> Sirohydrochlorin. Precorrin 2 + NAD+ <=> Sirohydrochlorin + NADH + H+ (R03947, EC 1.3.1.76). Catalysed by uroporphyrin-III C-methyltransferase / precorrin-2 dehydrogenase / sirohydrochlorin ferrochelatase: cysG.
8) Sirohydrochlorin <=> Siroheme. Siroheme + 2 H+ <=> Fe2+ + Sirohydrochlorin (R02864, EC 4.99.1.4). Catalysed by uroporphyrin-III C-methyltransferase / precorrin-2 dehydrogenase / sirohydrochlorin ferrochelatase: cysG.

Reaction sequence 7
1) Chorismate <=> 4-Hydroxybenzoate. Reaction R01302 (ubiC), as in step 1 of reaction sequence 5.
2) 4-Hydroxybenzoate + all-trans-Polyprenyl diphosphate <=> 4-Hydroxy-3-polyprenylbenzoate. Reaction R05000 (ubiA), as in step 2 of reaction sequence 5.
3) 4-Hydroxy-3-polyprenylbenzoate <=> 2-Polyprenylphenol. Reaction R04985 (ubiD, OI978_15235), as in step 3 of reaction sequence 5.
4) 2-Polyprenylphenol <=> 2-Polyprenyl-6-hydroxyphenol. 2-Polyprenylphenol + Prephenate + Acceptor <=> 2-Polyprenyl-6-hydroxyphenol + Phenylpyruvate + CO2 + Reduced acceptor (R13439, EC 1.97.1.15). Catalysed by 2-(all-trans-polyprenyl)phenol 6-hydroxylase (prephenate) UbiU: OI978_04355; 2-(all-trans-polyprenyl)phenol 6-hydroxylase (prephenate) UbiV: OI978_04360.
5) 2-Polyprenyl-6-hydroxyphenol <=> 2-Polyprenyl-6-methoxyphenol. Reaction R08769 (ubiG), as in step 5 of reaction sequence 5.
6) 2-Polyprenyl-6-methoxyphenol <=> 2-Methoxy-6-all-trans-polyprenyl-1,4-benzoquinol. 2-Polyprenyl-6-methoxyphenol + Prephenate + Acceptor <=> 2-Methoxy-6-all-trans-polyprenyl-1,4-benzoquinol + Phenylpyruvate + CO2 + Reduced acceptor (R13440, EC 1.97.1.15). Catalysed by 2-(all-trans-polyprenyl)phenol 6-hydroxylase (prephenate) UbiU: OI978_04355; 2-(all-trans-polyprenyl)phenol 6-hydroxylase (prephenate) UbiV: OI978_04360.
7) 2-Methoxy-6-all-trans-polyprenyl-1,4-benzoquinol <=> 5-Methoxy-2-methyl-3-(all-trans-polyprenyl)benzene-1,4-diol. Reaction R09737 (ubiE), as in step 7 of reaction sequence 5.
8) 5-Methoxy-2-methyl-3-(all-trans-polyprenyl)benzene-1,4-diol <=> 3-Demethylubiquinol. 5-Methoxy-2-methyl-3-(all-trans-polyprenyl)benzene-1,4-diol + Prephenate + Acceptor <=> 3-Demethylubiquinol + Phenylpyruvate + CO2 + Reduced acceptor (R13441, EC 1.97.1.15). Catalysed by 2-(all-trans-polyprenyl)phenol 6-hydroxylase (prephenate) UbiU: OI978_04355; 2-(all-trans-polyprenyl)phenol 6-hydroxylase (prephenate) UbiV: OI978_04360.
9) 3-Demethylubiquinol <=> Ubiquinol. Reaction R12657 (ubiG), as in step 9 of reaction sequence 5.

Reaction sequence 8
1) Phosphoenolpyruvate + D-Erythrose 4-phosphate <=> 2-Dehydro-3-deoxy-D-arabino-heptonate 7-phosphate. Phosphoenolpyruvate + D-Erythrose 4-phosphate + H2O <=> 2-Dehydro-3-deoxy-D-arabino-heptonate 7-phosphate + Orthophosphate (R01826, EC 2.5.1.54). Catalysed by 3-deoxy-7-phosphoheptulonate synthase: aroG (OI978_00185), OI978_02400, OI978_22245.
2) 2-Dehydro-3-deoxy-D-arabino-heptonate 7-phosphate <=> 3-Dehydroquinate. 2-Dehydro-3-deoxy-D-arabino-heptonate 7-phosphate <=> 3-Dehydroquinate + Orthophosphate (R03083, EC 4.2.3.4). Catalysed by 3-dehydroquinate synthase: aroB (OI978_08020).
3) 3-Dehydroquinate <=> 3-Dehydroshikimate. 3-Dehydroquinate <=> 3-Dehydroshikimate + H2O (R03084, EC 4.2.1.10). Catalysed by 3-dehydroquinate dehydratase II: aroQ (OI978_08950).
4) 3-Dehydroshikimate <=> Shikimate. Shikimate + NADP+ <=> 3-Dehydroshikimate + NADPH + H+ (R02413, EC 1.1.1.25). Catalysed by shikimate dehydrogenase: aroE (OI978_08500).
5) Shikimate <=> Shikimate 3-phosphate. ATP + Shikimate <=> ADP + Shikimate 3-phosphate (R02412, EC 2.7.1.71). Catalysed by shikimate kinase: aroL (OI978_01795), aroK (OI978_08015).
6) Shikimate 3-phosphate <=> 5-O-(1-Carboxyvinyl)-3-phosphoshikimate. Phosphoenolpyruvate + Shikimate 3-phosphate <=> Orthophosphate + 5-O-(1-Carboxyvinyl)-3-phosphoshikimate (R03460, EC 2.5.1.19). Catalysed by 3-phosphoshikimate 1-carboxyvinyltransferase: aroA (OI978_24960).
7) 5-O-(1-Carboxyvinyl)-3-phosphoshikimate <=> Chorismate. 5-O-(1-Carboxyvinyl)-3-phosphoshikimate <=> Chorismate + Orthophosphate (R01714, EC 4.2.3.5). Catalysed by chorismate synthase: aroC (OI978_15040).

Reaction sequence 9
1) Acetyl-CoA + Oxaloacetate <=> Citrate. Citrate + CoA <=> Acetyl-CoA + H2O + Oxaloacetate (R00351, EC 2.3.3.1, 2.3.3.5). Catalysed by citrate synthase: OI978_00355; 2-methylcitrate synthase: prpC (OI978_26515).
2) Citrate <=> cis-Aconitate. Citrate <=> cis-Aconitate + H2O (R01325, EC 4.2.1.3). Catalysed by aconitate hydratase: acnA (OI978_22005); aconitate hydratase 2 / 2-methylisocitrate dehydratase: acnB (OI978_10800).
3) cis-Aconitate <=> Isocitrate. Isocitrate <=> cis-Aconitate + H2O (R01900, EC 4.2.1.3). Catalysed by aconitate hydratase: acnA; aconitate hydratase 2 / 2-methylisocitrate dehydratase: acnB.
4) Isocitrate <=> Glyoxylate. Isocitrate <=> Succinate + Glyoxylate (R00479, EC 4.1.3.1). Catalysed by isocitrate/methylisocitrate lyase: aceA (OI978_08550).
5) Acetyl-CoA + Glyoxylate <=> (S)-Malate. (S)-Malate + CoA <=> Acetyl-CoA + H2O + Glyoxylate (R00472, EC 2.3.3.9). Catalysed by malate synthase: aceB (OI978_08545).
6) (S)-Malate <=> Oxaloacetate. (S)-Malate + NAD+ <=> Oxaloacetate + NADH + H+ (R00342, EC 1.1.1.37). Catalysed by malate dehydrogenase: mdh (OI978_04550).

Reaction sequence 10
1) L-Aspartate <=> 4-Phospho-L-aspartate. ATP + L-Aspartate <=> ADP + 4-Phospho-L-aspartate (R00480, EC 2.7.2.4). Catalysed by aspartate kinase: lysC (OI978_08640); bifunctional aspartokinase / homoserine dehydrogenase 1: thrA (OI978_03320); bifunctional aspartokinase / homoserine dehydrogenase 2: OI978_07170.
2) 4-Phospho-L-aspartate <=> L-Aspartate 4-semialdehyde. L-Aspartate 4-semialdehyde + Orthophosphate + NADP+ <=> 4-Phospho-L-aspartate + NADPH + H+ (R02291, EC 1.2.1.11). Catalysed by aspartate-semialdehyde dehydrogenase: asd (OI978_07805).
3) L-Aspartate 4-semialdehyde <=> L-Homoserine. L-Homoserine + NAD+ <=> L-Aspartate 4-semialdehyde + NADH + H+ (R01773, EC 1.1.1.3). Catalysed by bifunctional aspartokinase / homoserine dehydrogenase 1: thrA; bifunctional aspartokinase / homoserine dehydrogenase 2: OI978_07170. Alternatively: L-Homoserine + NADP+ <=> L-Aspartate 4-semialdehyde + NADPH + H+ (R01775, EC 1.1.1.3). Catalysed by bifunctional aspartokinase / homoserine dehydrogenase 1: thrA; bifunctional aspartokinase / homoserine dehydrogenase 2: OI978_07170.
4) L-Homoserine <=> O-Phospho-L-homoserine. ATP + L-Homoserine <=> ADP + O-Phospho-L-homoserine (R01771, EC 2.7.1.39). Catalysed by homoserine kinase: thrB (OI978_03315).
5) O-Phospho-L-homoserine <=> L-Threonine. O-Phospho-L-homoserine + H2O <=> L-Threonine + Orthophosphate (R01466, EC 4.2.3.1). Catalysed by threonine synthase: thrC (OI978_03310).

Reaction sequence 11
1) L-Valine <=> 3-Methyl-2-oxobutanoic acid. Reaction R01214 (OI978_07335), as in step 5 of reaction sequence 2.
2) 3-Methyl-2-oxobutanoic acid <=> 2-Dehydropantoate. 5,10-Methylenetetrahydrofolate + 3-Methyl-2-oxobutanoic acid + H2O <=> Tetrahydrofolate + 2-Dehydropantoate (R01226, EC 2.1.2.11). Catalysed by 3-methyl-2-oxobutanoate hydroxymethyltransferase: panB (OI978_10880).
3) 2-Dehydropantoate <=> (R)-Pantoate. (R)-Pantoate + NADP+ <=> 2-Dehydropantoate + NADPH + H+ (R02472, EC 1.1.1.169). Catalysed by 2-dehydropantoate 2-reductase: panE (OI978_01580).
4) New starting compound: L-Aspartate <=> beta-Alanine. L-Aspartate <=> beta-Alanine + CO2 (R00489, EC 4.1.1.11). Catalysed by aspartate 1-decarboxylase: panD (OI978_10870).
5) (R)-Pantoate + beta-Alanine <=> Pantothenate. ATP + (R)-Pantoate + beta-Alanine <=> AMP + Diphosphate + Pantothenate (R02473, EC 6.3.2.1). Catalysed by pantoate--beta-alanine ligase: panC (OI978_10875).

Reaction sequence 12
1) 3-Methyl-2-oxobutanoic acid + Acetyl-CoA <=> alpha-Isopropylmalate. alpha-Isopropylmalate + CoA <=> Acetyl-CoA + 3-Methyl-2-oxobutanoic acid + H2O (R01213, EC 2.3.3.13). Catalysed by 2-isopropylmalate synthase: leuA (OI978_03025), leuA (OI978_23925).
2) alpha-Isopropylmalate <=> (2R,3S)-3-Isopropylmalate. alpha-Isopropylmalate <=> 2-Isopropylmaleate + H2O (R03968, EC 4.2.1.33). Catalysed by 3-isopropylmalate/(R)-2-methylmalate dehydratase large subunit: leuC (OI978_03035); 3-isopropylmalate/(R)-2-methylmalate dehydratase small subunit: leuD (OI978_03040). Then: (2R,3S)-3-Isopropylmalate <=> 2-Isopropylmaleate + H2O (R04001, EC 4.2.1.33). Catalysed by 3-isopropylmalate/(R)-2-methylmalate dehydratase large subunit: leuC; 3-isopropylmalate/(R)-2-methylmalate dehydratase small subunit: leuD.
3) (2R,3S)-3-Isopropylmalate => 4-Methyl-2-oxopentanoate. (2R,3S)-3-Isopropylmalate + NAD+ <=> (2S)-2-Isopropyl-3-oxosuccinate + NADH + H+ (R04426, EC 1.1.1.85). Catalysed by 3-isopropylmalate dehydrogenase: leuB (OI978_03030). Then: 4-Methyl-2-oxopentanoate + CO2 <=> (2S)-2-Isopropyl-3-oxosuccinate (R01652). Non-enzymatic.

Reaction sequence 13
1) D-Glucose 1-phosphate <=> dTDP-glucose. dTTP + D-Glucose 1-phosphate <=> Diphosphate + dTDP-glucose (R02328, EC 2.7.7.24). Catalysed by glucose-1-phosphate thymidylyltransferase: rfbA (OI978_05770), rfbA (OI978_25800).
2) dTDP-glucose <=> dTDP-4-oxo-6-deoxy-D-glucose. dTDP-glucose <=> dTDP-4-oxo-6-deoxy-D-glucose + H2O (R06513, EC 4.2.1.46). Catalysed by dTDP-glucose 4,6-dehydratase: rffG (OI978_05775), rffG (OI978_25805).
3) dTDP-4-oxo-6-deoxy-D-glucose <=> dTDP-4-dehydro-beta-L-rhamnose (R06514, EC 5.1.3.13). Catalysed by dTDP-4-dehydrorhamnose 3,5-epimerase: rfbC (OI978_25795).
4) dTDP-4-dehydro-beta-L-rhamnose <=> dTDP-L-rhamnose. dTDP-L-rhamnose + NADP+ <=> dTDP-4-dehydro-beta-L-rhamnose + NADPH + H+ (R02777, EC 1.1.1.133). Catalysed by dTDP-4-dehydrorhamnose reductase: rfbD (OI978_25790).

Reaction sequence 14
1) Chorismate <=> Prephenate (R01715, EC 5.4.99.5). Catalysed by chorismate mutase: OI978_22790; chorismate mutase / prephenate dehydratase: pheA (OI978_02390); chorismate mutase / prephenate dehydrogenase: tyrA (OI978_02395).
2) Prephenate <=> Phenylpyruvate. Prephenate <=> Phenylpyruvate + H2O + CO2 (R01373, EC 4.2.1.51, 4.2.1.91). Catalysed by cyclohexadienyl dehydratase: OI978_08790; chorismate mutase / prephenate dehydratase: pheA.
3) Phenylpyruvate <=> L-Phenylalanine. L-Phenylalanine + 2-Oxoglutarate <=> Phenylpyruvate + L-Glutamate (R00694, EC 2.6.1.1, 2.6.1.57, 2.6.1.9). Catalysed by aspartate aminotransferase: OI978_24840; histidinol-phosphate aminotransferase: hisC; aromatic-amino-acid transaminase: OI978_08800, OI978_16915.

Reaction sequence 15
1) L-Serine <=> O-Acetyl-L-serine. L-Serine + Acetyl-CoA <=> O-Acetyl-L-serine + CoA (R00586, EC 2.3.1.30). Catalysed by serine O-acetyltransferase: cysE (OI978_07010).
2) O-Acetyl-L-serine + Hydrogen sulfide <=> L-Cysteine. O-Acetyl-L-serine + Hydrogen sulfide <=> L-Cysteine + Acetate (R00897, EC 2.5.1.47). Catalysed by cysteine synthase: OI978_01465, cysK (OI978_14585).

Reaction sequence 16
1) Chorismate <=> Isochorismate (R01717, EC 5.4.4.2). Catalysed by isochorismate synthase: OI978_04955, OI978_16445.
2) Isochorismate <=> 2-Succinyl-5-enolpyruvyl-6-hydroxy-3-cyclohexene-1-carboxylate. Isochorismate + 2-Oxoglutarate <=> 2-Succinyl-5-enolpyruvyl-6-hydroxy-3-cyclohexene-1-carboxylate + CO2 (R08165, EC 2.2.1.9). Catalysed by 2-succinyl-5-enolpyruvyl-6-hydroxy-3-cyclohexene-1-carboxylate synthase: menD (OI978_15470).
3) 2-Succinyl-5-enolpyruvyl-6-hydroxy-3-cyclohexene-1-carboxylate <=> (1R,6R)-6-Hydroxy-2-succinylcyclohexa-2,4-diene-1-carboxylate. 2-Succinyl-5-enolpyruvyl-6-hydroxy-3-cyclohexene-1-carboxylate <=> (1R,6R)-6-Hydroxy-2-succinylcyclohexa-2,4-diene-1-carboxylate + Pyruvate (R08166, EC 4.2.99.20). Catalysed by 2-succinyl-6-hydroxy-2,4-cyclohexadiene-1-carboxylate synthase: menH (OI978_15475).
4) (1R,6R)-6-Hydroxy-2-succinylcyclohexa-2,4-diene-1-carboxylate <=> 2-Succinylbenzoate. 2-Succinylbenzoate + H2O <=> (1R,6R)-6-Hydroxy-2-succinylcyclohexa-2,4-diene-1-carboxylate (R04031, EC 4.2.1.113). Catalysed by o-succinylbenzoate synthase: menC (OI978_15485).
5) 2-Succinylbenzoate <=> 2-Succinylbenzoyl-CoA. ATP + 2-Succinylbenzoate + CoA <=> AMP + Diphosphate + 2-Succinylbenzoyl-CoA (R04030, EC 6.2.1.26). Catalysed by o-succinylbenzoate---CoA ligase: menE (OI978_15490).
6) 2-Succinylbenzoyl-CoA <=> 1,4-Dihydroxy-2-naphthoyl-CoA. 2-Succinylbenzoyl-CoA <=> 1,4-Dihydroxy-2-naphthoyl-CoA + H2O (R07263, EC 4.1.3.36). Catalysed by naphthoate synthase: menB (OI978_15480).
7) 1,4-Dihydroxy-2-naphthoyl-CoA <=> 1,4-Dihydroxy-2-naphthoate. 1,4-Dihydroxy-2-naphthoyl-CoA + H2O <=> 1,4-Dihydroxy-2-naphthoate + CoA (R07262, EC 3.1.2.28). Catalysed by 1,4-dihydroxy-2-naphthoyl-CoA hydrolase: menI (OI978_22215).
8) 1,4-Dihydroxy-2-naphthoate + all-trans-Polyprenyl diphosphate <=> Demethylmenaquinol. all-trans-Polyprenyl diphosphate + 1,4-Dihydroxy-2-naphthoate <=> Demethylmenaquinol + Diphosphate + CO2 (R10757, EC 2.5.1.74). Catalysed by 1,4-dihydroxy-2-naphthoate polyprenyltransferase: OI978_07125.
9) Demethylmenaquinol <=> Menaquinol. Demethylmenaquinol + S-Adenosyl-L-methionine <=> Menaquinol + S-Adenosyl-L-homocysteine (R09736, EC 2.1.1.163). Catalysed by demethylmenaquinone methyltransferase / 2-methoxy-6-polyprenyl-1,4-benzoquinol methylase: ubiE.

Reaction sequence 17
1) D-Glyceraldehyde 3-phosphate + Pyruvate <=> 1-Deoxy-D-xylulose 5-phosphate. Pyruvate + D-Glyceraldehyde 3-phosphate <=> 1-Deoxy-D-xylulose 5-phosphate + CO2 (R05636, EC 2.2.1.7). Catalysed by 1-deoxy-D-xylulose-5-phosphate synthase: dxs (OI978_01615).
2) 1-Deoxy-D-xylulose 5-phosphate <=> 2-C-Methyl-D-erythritol 4-phosphate. 2-C-Methyl-D-erythritol 4-phosphate + NADP+ <=> 1-Deoxy-D-xylulose 5-phosphate + NADPH + H+ (R05688, EC 1.1.1.267). Catalysed by 1-deoxy-D-xylulose-5-phosphate reductoisomerase: ispC (OI978_12470).
3) 2-C-Methyl-D-erythritol 4-phosphate <=> 4-(Cytidine 5'-diphospho)-2-C-methyl-D-erythritol. 2-C-Methyl-D-erythritol 4-phosphate + CTP <=> 4-(Cytidine 5'-diphospho)-2-C-methyl-D-erythritol + Diphosphate (R05633, EC 2.7.7.60). Catalysed by 2-C-methyl-D-erythritol 4-phosphate cytidylyltransferase: ispD (OI978_02620).
4) 4-(Cytidine 5'-diphospho)-2-C-methyl-D-erythritol <=> 2-Phospho-4-(cytidine 5'-diphospho)-2-C-methyl-D-erythritol. 4-(Cytidine 5'-diphospho)-2-C-methyl-D-erythritol + ATP <=> 2-Phospho-4-(cytidine 5'-diphospho)-2-C-methyl-D-erythritol + ADP (R05634, EC 2.7.1.148). Catalysed by 4-diphosphocytidyl-2-C-methyl-D-erythritol kinase: ispE (OI978_23230).

This pathway is Biosynthesis of secondary metabolites - Serratia nevei.
KEGG pathway snev01110
Class: Pathway map
